Pinene, camphor and geraniol degradation - Streptomyces sp. CMC78
KEGG pathway stcm00907
Organism: Streptomyces sp. CMC78 (Prokaryotes > Bacteria > Actinomycetota > Streptomyces)
Projected from a reference pathway through KEGG orthologs, so not all of it need apply to this organism.
Only part of this genome's gene assignments is listed here.
Class: Metabolism > Metabolism of terpenoids and polyketides

[Reactions]
- 3-Hydroxy-3-(4-methylpent-3-en-1-yl)glutaryl-CoA => 7-Methyl-3-oxo-6-octenoyl-CoA. 3-Hydroxy-3-(4-methylpent-3-en-1-yl)glutaryl-CoA <=> 7-Methyl-3-oxo-6-octenoyl-CoA + Acetate (R08090, EC 4.1.3.4). Catalysed by hydroxymethylglutaryl-CoA lyase: SCMC78_49150.
- 7-Methyl-3-oxo-6-octenoyl-CoA => 5-Methylhex-4-enoyl-CoA. 7-Methyl-3-oxo-6-octenoyl-CoA + CoA <=> 5-Methylhex-4-enoyl-CoA + Acetyl-CoA (R08091, EC 2.3.1.16). Catalysed by acetyl-CoA acyltransferase: SCMC78_57540.
- (2E)-5-Methylhexa-2,4-dienoyl-CoA => 3-Hydroxy-5-methylhex-4-enoyl-CoA. (2E)-5-Methylhexa-2,4-dienoyl-CoA + H2O <=> 3-Hydroxy-5-methylhex-4-enoyl-CoA (R08093, EC 4.2.1.17). Catalysed by enoyl-CoA hydratase: SCMC78_18830.
- 5-Methyl-3-oxo-4-hexenoyl-CoA => 3-Methylcrotonyl-CoA. 5-Methyl-3-oxo-4-hexenoyl-CoA + CoA <=> 3-Methylcrotonyl-CoA + Acetyl-CoA (R08095, EC 2.3.1.16). Catalysed by acetyl-CoA acyltransferase: SCMC78_57540.
- cis-2-Methyl-5-isopropylhexa-2,5-dienoyl-CoA => 3-Hydroxy-2,6-dimethyl-5-methylene-heptanoyl-CoA. cis-2-Methyl-5-isopropylhexa-2,5-dienoyl-CoA + H2O <=> 3-Hydroxy-2,6-dimethyl-5-methylene-heptanoyl-CoA (R06411, EC 4.2.1.17). Catalysed by enoyl-CoA hydratase: SCMC78_18830.
- trans-2-Methyl-5-isopropylhexa-2,5-dienoyl-CoA => 3-Hydroxy-2,6-dimethyl-5-methylene-heptanoyl-CoA. trans-2-Methyl-5-isopropylhexa-2,5-dienoyl-CoA + H2O <=> 3-Hydroxy-2,6-dimethyl-5-methylene-heptanoyl-CoA (R06412, EC 4.2.1.17). Catalysed by enoyl-CoA hydratase: SCMC78_18830.
